A KEGG organism pathway
Organism: Dehalococcoides mccartyi CG1 (Prokaryotes > Bacteria > Chloroflexota > Dehalococcoides)
Projected from a reference pathway through KEGG orthologs, so not all of it need apply to this organism.

[Genes]
- X792_00370: cysteine desulfurase [K04487; EC 2.8.1.7]
- X792_03620: thiouridylase [K00566; EC 2.8.1.13]

Name of this pathway: Sulfur relay system - Dehalococcoides mccartyi CG1
KEGG pathway dmx04122
Class: Genetic Information Processing > Folding, sorting and degradation
